bin.2 (chinnyy/Gapseq_sponge_MAGs): formaldehyde assimilation I (serine pathway)
Organism: an organism or community that the file does not name
5 reactions and 3 genes.

- NAD + L-Malate ⇌ H+ + NADH + Oxaloacetate in the cytosol. (S)-malate:NAD+ oxidoreductase (EC 1.1.1.37), encoded by contig_16_1860226_1859327.
- 2-Phospho-D-glycerate ⇌ H2O + Phosphoenolpyruvate in the cytosol. 2-phospho-D-glycerate hydro-lyase (phosphoenolpyruvate-forming) (EC 4.2.1.11), encoded by contig_16_1535953_1534838.
- 3-Phospho-D-erythronate ⇌ H2O + Phosphoenol-4-deoxy-3-tetrulosonate in the cytosol. 3-Phospho-D-erythronate hydro-lyase (EC 4.2.1.11), encoded by contig_16_1535953_1534838.
- H2O + Glycine + 5-10-Methylenetetrahydrofolate ⇌ L-Serine + Tetrahydrofolate in the cytosol. 5,10-Methylenetetrahydrofolate:glycine hydroxymethyltransferase (EC 2.1.2.1), encoded by contig_16_1382578_1381481.
- L-Serine + H4MPT → H2O + Glycine + 5,10-Methylenetetrahydromethanopterin in the cytosol. 5,10-methylenetetrahydromethanopterin:glycine hydroxymethyltransferase (EC 2.1.2.1), encoded by contig_16_1382578_1381481.

Genes: contig_16_1860226_1859327, contig_16_1535953_1534838, contig_16_1382578_1381481